AGORA2 Helicobacter pylori Hp H 30: Glutathione metabolism
Organism: Helicobacter pylori Hp H 30
8 reactions and 6 genes.
Reactions are grouped by the subsystem they have in other AGORA2 strains.

- L-3-Cyanoalanine + L-glutamate + H+ ⇌ gamma-Glutamyl-beta-cyanoalanine + H2O in the cytoplasm. (5-Glutamyl)-peptide:amino-acid 5-glutamyltransferase (EC 2.3.2.2), encoded by AYS27_RS05810.
- L-3-Cyanoalanine + L-glutamate + 2 H+ → gamma-Glutamyl-3-aminopropiononitrile + CO2 + H2O in the cytoplasm. (5-Glutamyl)-peptide:amino-acid 5-glutamyltransferase (EC 2.3.2.2), encoded by AYS27_RS05810.
- L-cysteinylglycine + H2O → L-cysteine + Glycine in the cytoplasm. Alanyl Aminopeptidase (Cys-Gly) (EC 3.4.11.1, 3.4.11.2, 3.4.11.23, 3.4.13.-, 3.4.13.18), encoded by AYS27_RS06750 or AYS27_RS03490.
- ATP + L-cysteine + L-glutamate → ADP + gamma-L-Glutamyl-L-cysteine + H+ + phosphate in the cytoplasm. Gamma-Glutamylcysteine Synthetase (EC 6.3.2.2), no gene assigned.
- ATP + gamma-L-Glutamyl-L-cysteine + Glycine → ADP + Reduced glutathione + H+ + phosphate in the cytoplasm. Glutathione Synthetase (EC 6.3.2.3), no gene assigned.
- (gamma-Glutamylcysteine)n-glycine + Reduced glutathione ⇌ [Glu(-Cys)]n+1-Gly + Glycine in the cytoplasm. Glutathione:poly(4-glutamyl-cysteinyl)glycine 4-glutamylcysteinyltransferase, encoded by WP_001254570.1.
- L-cysteinylglycine + L-glutamate → Reduced glutathione + H2O in the cytoplasm. Gamma-glutamyltransferase (EC 2.3.2.2), encoded by AYS27_RS05810.
- N1,N8-Bis(glutathionyl)spermidine + Hydroperoxide ⇌ H2O + ROH + Trypanothione disulfide in the cytoplasm. trypanothione:hydroperoxide oxidoreductase, encoded by WP_000961645.1 or WP_000412982.1.

Genes: AYS27_RS05810, AYS27_RS06750, AYS27_RS03490, WP_001254570.1, WP_000961645.1, WP_000412982.1